# Butanoate metabolism - Carnobacterium sp. PL17GRE32
KEGG pathway carn00650
Organism: Carnobacterium sp. PL17GRE32 (Prokaryotes > Bacteria > Bacilli > Carnobacterium)
Genes are placed on KEGG's reference pathway by orthology. The organism may not use every step.
Class: Metabolism > Carbohydrate metabolism

[Reactions]
  Acetyl-CoA <=> Acetoacetyl-CoA. 2 Acetyl-CoA <=> CoA + Acetoacetyl-CoA (R00238, EC 2.3.1.9). Catalysed by acetyl-CoA C-acetyltransferase: FPV25_00760, FPV25_04360.
  Acetoacetyl-CoA + Acetyl-CoA => (S)-3-Hydroxy-3-methylglutaryl-CoA. (S)-3-Hydroxy-3-methylglutaryl-CoA + CoA <=> Acetyl-CoA + H2O + Acetoacetyl-CoA (R01978, EC 2.3.3.10). Catalysed by hydroxymethylglutaryl-CoA synthase: FPV25_02140.
  Pyruvate => (S)-2-Acetolactate. (S)-2-Acetolactate + CO2 <=> 2 Pyruvate (R00226, EC 2.2.1.6). Catalysed by acetolactate synthase I/II/III large subunit: ilvB (FPV25_03970); acetolactate synthase I/III small subunit: FPV25_03975.
  (S)-2-Acetolactate => (R)-Acetoin. (S)-2-Acetolactate <=> (R)-Acetoin + CO2 (R02948, EC 4.1.1.5). Catalysed by acetolactate decarboxylase: budA (FPV25_05505).
  Crotonoyl-CoA => Butanoyl-CoA. Butanoyl-CoA + NAD+ <=> Crotonoyl-CoA + NADH + H+ (R01171, EC 1.3.1.44). Catalysed by enoyl-[acyl-carrier protein] reductase / trans-2-enoyl-CoA reductase (NAD+): fabV (FPV25_05955).
  (S)-3-Hydroxybutanoyl-CoA <=> Acetoacetyl-CoA. (S)-3-Hydroxybutanoyl-CoA + NAD+ <=> Acetoacetyl-CoA + NADH + H+ (R01975, EC 1.1.1.35). Catalysed by 3-hydroxyacyl-CoA dehydrogenase: FPV25_02845.
